One subsystem of KBase model GCF_001046955.1, a genome-scale metabolic model of Marinovum algicola DG 898: 3 reactions and 3 genes.
The model file names no subsystems; reactions are grouped by the subsystem or pathway that their identifiers have in BiGG, VMH, KEGG or MetaCyc, so a group may be only a fragment of its pathway.

- APS + trdrd -> AMP + H+ + Sulfite + trdox in the cytosol. AMP,sulfite:thioredoxin-disulfide oxidoreductase(adenosine-5'-phosphosulfate-forming) (EC 1.8.4.10), encoded by MALG_RS11215.
- 3 H2O + 3 NADP + H2S <-> 3 NADPH + 3 H+ + Sulfite in the cytosol. hydrogen-sulfide:NADP+ oxidoreductase (EC 1.8.1.2, 1.8.2.2), encoded by MALG_RS23450 and MALG_RS11220.
- 3-phosphoadenylylsulfate + trdrd -> Adenosine 3-5-bisphosphate + H+ + Sulfite + trdox in the cytosol. adenosine 3',5'-bisphosphate,sulfite:oxidized-thioredoxin oxidoreductase (3'-phosphoadenosine-5'-phosphosulfate -forming) (EC 1.8.4.8), encoded by MALG_RS11215.

Genes: MALG_RS11215, MALG_RS23450, MALG_RS11220

Subsystem: Sulfur metabolism